Lysine biosynthesis in Helicobacter pylori 26695
Subsystem of Helicobacter_pylori_26695_GCF_000307795.1 (wupeng1998/PEAR), a genome-scale metabolic model of Helicobacter pylori 26695. It holds 5 reactions and 5 genes.
The model file names no subsystems; reactions are grouped by the subsystem or pathway that their identifiers have in BiGG, VMH, KEGG or MetaCyc, so a group may be only a fragment of its pathway.

reaction | equation | compartment | EC | gene rule | PMID
R02788: UDP-N-acetylmuramoyl-L-alanyl-D-glutamate:(L)-meso-2,6-diaminoheptanedioate gamma-ligase (ADP-forming), UDP-N-acetylmuramoyl-L-alanyl-D-glutamate:meso-2,6-diaminoheptanedioate ligase (ADP-forming) | Meso-2,6-Diaminoheptanedioate + ATP + UDP-N-acetylmuramoyl-L-alanyl-D-glutamate → ADP + Phosphate + UDP-N-acetylmuramoyl-L-alanyl-D-gamma-glutamyl-meso-2,6-diaminopimelate | cytosol | - | WP_000768790.1 | -
R04617: UDP-N-acetylmuramoyl-L-alanyl-D-glutamyl-meso-2,6-diaminoheptanedioate:D-alanyl-D-alanine ligase(ADP-forming) | D-Alanyl-D-alanine + ATP + UDP-N-acetylmuramoyl-L-alanyl-D-gamma-glutamyl-meso-2,6-diaminopimelate → ADP + Phosphate + UDP-N-acetylmuramoyl-L-alanyl-D-glutamyl-meso-2,6-diaminopimeloyl-D-alanyl-D-alanine | cytosol | - | WP_001191311.1 | -
R04199: 2,3,4,5-tetrahydrodipicolinate:NADP+ 4-oxidoreductase | H2O + NADP+ + 2,3,4,5-Tetrahydrodipicolinate ⇌ (2S,4S)-4-Hydroxy-2,3,4,5-tetrahydrodipicolinate + H+ + NADPH | cytosol | - | WP_000690507.1 | -
R10147: L-aspartate-4-semialdehyde hydro-lyase [adding pyruvate and cyclizing; (2S,4S)-4-hydroxy-2,3,4,5-tetrahydrodipicolinate-forming] | L-Aspartate 4-semialdehyde + Pyruvate → (2S,4S)-4-Hydroxy-2,3,4,5-tetrahydrodipicolinate + H2O | cytosol | - | WP_001159546.1 | -
THDPS_2: X | H2O + Succinyl-CoA + 2,3,4,5-Tetrahydrodipicolinate → CoA + N-Succinyl-2-L-amino-6-oxoheptanedioate | cytosol | - | WP_000608576.1 | -